Ubiquinone and other terpenoid-quinone biosynthesis in Roseburia sp. CAG:10041_57
Subsystem of 1897016.0 (lanl/friendlyNets), a genome-scale metabolic model of Roseburia sp. CAG:10041_57. It holds 12 reactions and 7 genes.
The model file names no subsystems; reactions are grouped by the subsystem or pathway that their identifiers have in BiGG, VMH, KEGG or MetaCyc, so a group may be only a fragment of its pathway.

1. L-Tyrosine:2-oxoglutarate aminotransferase, EC 2.6.1.1, 2.6.1.5, 2.6.1.57
   2-Oxoglutarate + L-Tyrosine <=> L-Glutamate + p-hydroxyphenylpyruvate  (cytosol)
   Genes: OLA58035.1 or OLA61869.1 or OLA61869.1 or OLA61869.1 or OLA59692.1 or OLA57654.1 or OLA59998.1 or OLA58344.1 or OLA59506.1

2. chorismate pyruvate-lyase (4-hydroxybenzoate-forming), EC 4.1.3.40
   Chorismate => 4-Hydroxybenzoate + Pyruvate  (cytosol)

3. all-trans-octaprenyl-diphosphate:4-hydroxybenzoate 3-octaprenyltransferase, EC 2.5.1.-, 2.5.1.39
   4-Hydroxybenzoate + Farnesylfarnesylgeraniol => 3-Octaprenyl-4-hydroxybenzoate + PPi + H+  (cytosol)

4. Chorismate hydroxymutase, EC 5.4.4.2, 5.4.99.6
   Chorismate => Isochorismate  (cytosol)

5. 2-succinyl-5-enolpyruvyl-6-hydroxy-3-cyclohexene-1-carboxylate synthase, EC 2.2.1.9
   2-Oxoglutarate + H+ + Isochorismate => CO2 + 2-Succinyl-5-enolpyruvyl-6-hydroxy-3-cyclohexene-1-carboxylate  (cytosol)

6. 2-succinyl-6-hydroxy-2,4-cyclohexadiene-1-carboxylate synthase, EC 4.2.99.20
   2-Succinyl-5-enolpyruvyl-6-hydroxy-3-cyclohexene-1-carboxylate => SHCHC + Pyruvate  (cytosol)

7. (1R,6R)-6-hydroxy-2-succinylcyclohexa-2,4-diene-1-carboxylate hydrolyase (2-succinylbenzoate-forming), EC 4.2.1.113
   SHCHC => H2O + Succinylbenzoate  (cytosol)

8. O-Succinylbenzoate:CoA ligase (AMP-forming), EC 6.2.1.26
   Succinylbenzoate + ATP + CoA => PPi + AMP + H+ + Succinylbenzoyl-CoA  (cytosol)

9. rxn03396, EC 1.14.13.-
   2-Octaprenyl-6-methoxyphenol + NADPH + O2 => H2O + NADP + H+ + 2-Octaprenyl-6-methoxy-1,4-benzoquinone  (cytosol)

10. rxn03397_c0, EC 2.1.1.201
   2-Octaprenyl-6-methoxy-1,4-benzoquinone + S-Adenosyl-L-methionine => 2-Octaprenyl-3-methyl-6-methoxy-1,4-benzoquinone + S-Adenosyl-homocysteine + H+  (cytosol)

11. 2-Octaprenyl-3-methyl-6-methoxy-1,4-benzoquinone ,NADPH2:oxygen oxidoreductase, EC 1.14.13.-
   O2 + NADPH + H+ + 2-Octaprenyl-3-methyl-6-methoxy-1,4-benzoquinone => H2O + NADP + 2-Octaprenyl-3-methyl-5-hydroxy-6-methoxy-1,4-benzoquinone  (cytosol)

12. 3-demethylubiquinone-9 3-o-methyltransferase, EC 2.1.1.64
   2-Octaprenyl-3-methyl-5-hydroxy-6-methoxy-1,4-benzoquinone + S-Adenosyl-L-methionine => S-Adenosyl-homocysteine + H+ + Ubiquinone-8  (cytosol)